# Nucleotide metabolism - Stutzerimonas chloritidismutans
KEGG pathway pchl01232
Organism: Stutzerimonas chloritidismutans (Prokaryotes > Bacteria > other Gammaproteobacteria > Stutzerimonas)
Projected from a reference pathway through KEGG orthologs, so not all of it need apply to this organism.
Only part of this genome's gene assignments is listed here.
Class: Pathway map

Deoxyribonucleotide biosynthesis, ADP/GDP/CDP/UDP => dATP/dGTP/dCTP/dUTP (module M00053, complete in this genome)
1) ADP => dADP. dADP + Thioredoxin disulfide + H2O <=> Thioredoxin + ADP (R02017, EC 1.17.4.1). Catalysed by ribonucleoside-diphosphate reductase alpha chain: LLJ08_13305, LLJ08_20210; ribonucleoside-diphosphate reductase beta chain: LLJ08_13310.
2) dADP <=> dATP. ATP + dADP <=> ADP + dATP (R01137, EC 2.7.4.6). Catalysed by nucleoside-diphosphate kinase: ndk (LLJ08_05410).
3) New starting compound: GDP => dGDP. dGDP + Thioredoxin disulfide + H2O <=> GDP + Thioredoxin (R02019, EC 1.17.4.1). Catalysed by ribonucleoside-diphosphate reductase alpha chain: LLJ08_13305, LLJ08_20210; ribonucleoside-diphosphate reductase beta chain: LLJ08_13310.
4) dGDP <=> dGTP. ATP + dGDP <=> ADP + dGTP (R01857, EC 2.7.4.6). Catalysed by nucleoside-diphosphate kinase: ndk.
5) New starting compound: CDP => dCDP. dCDP + Thioredoxin disulfide + H2O <=> Thioredoxin + CDP (R02024, EC 1.17.4.1). Catalysed by ribonucleoside-diphosphate reductase alpha chain: LLJ08_13305, LLJ08_20210; ribonucleoside-diphosphate reductase beta chain: LLJ08_13310.
6) dCDP <=> dCTP. ATP + dCDP <=> ADP + dCTP (R02326, EC 2.7.4.6). Catalysed by nucleoside-diphosphate kinase: ndk.
7) New starting compound: UDP <=> dUDP. dUDP + Thioredoxin disulfide + H2O <=> Thioredoxin + UDP (R02018, EC 1.17.4.1). Catalysed by ribonucleoside-diphosphate reductase alpha chain: LLJ08_13305, LLJ08_20210; ribonucleoside-diphosphate reductase beta chain: LLJ08_13310.
8) dUDP <=> dUTP. ATP + dUDP <=> ADP + dUTP (R02331, EC 2.7.4.6). Catalysed by nucleoside-diphosphate kinase: ndk.

Guanine ribonucleotide biosynthesis, IMP => GDP,GTP (module M00050, complete in this genome)
1) IMP => Xanthosine 5'-phosphate. IMP + NAD+ + H2O <=> Xanthosine 5'-phosphate + NADH + H+ (R01130, EC 1.1.1.205). Catalysed by IMP dehydrogenase: guaB (LLJ08_05535).
2) Xanthosine 5'-phosphate => GMP. ATP + Xanthosine 5'-phosphate + Ammonia <=> AMP + Diphosphate + GMP (R01230, EC 6.3.5.2). Catalysed by GMP synthase (glutamine-hydrolysing): guaA (LLJ08_05540). Alternatively: ATP + Xanthosine 5'-phosphate + L-Glutamine + H2O <=> AMP + Diphosphate + GMP + L-Glutamate (R01231, EC 6.3.5.2). Catalysed by GMP synthase (glutamine-hydrolysing): guaA.
3) GMP <=> GDP. ATP + GMP <=> ADP + GDP (R00332, EC 2.7.4.8). Catalysed by guanylate kinase: gmk (LLJ08_18325).
4) GDP <=> GTP. ATP + GDP <=> ADP + GTP (R00330, EC 2.7.4.6). Catalysed by nucleoside-diphosphate kinase: ndk.

Pyrimidine ribonucleotide biosynthesis, UMP => UDP/UTP,CDP/CTP (module M00052, complete in this genome)
1) UMP <=> UDP. ATP + UMP <=> ADP + UDP (R00158, EC 2.7.4.22). Catalysed by uridylate kinase: pyrH (LLJ08_13870).
2) UDP <=> UTP. ATP + UDP <=> ADP + UTP (R00156, EC 2.7.4.6). Catalysed by nucleoside-diphosphate kinase: ndk.
3) UTP => CTP. ATP + UTP + Ammonia <=> ADP + Orthophosphate + CTP (R00571, EC 6.3.4.2). Catalysed by CTP synthase: LLJ08_13790. Alternatively: ATP + UTP + L-Glutamine + H2O <=> ADP + Orthophosphate + CTP + L-Glutamate (R00573, EC 6.3.4.2). Catalysed by CTP synthase: LLJ08_13790.
4) CTP <=> CDP. ATP + CDP <=> ADP + CTP (R00570, EC 2.7.4.6). Catalysed by nucleoside-diphosphate kinase: ndk.

Pyrimidine deoxyribonucleotide biosynthesis, UDP => dTTP (module M00938, complete in this genome)
1) UDP <=> dUDP. Reaction R02018 (LLJ08_13305, LLJ08_20210, LLJ08_13310), as in step 7 of module M00053.
2) dUDP <=> dUTP. Reaction R02331 (ndk), as in step 8 of module M00053.
3) dUTP => dUMP. dUTP + H2O <=> dUMP + Diphosphate (R02100, EC 3.6.1.23). Catalysed by dUTP diphosphatase: LLJ08_09185, dut (LLJ08_18275).
4) dUMP => dTMP. Reaction R02101 or R06613.
5) dTMP => dTDP. ATP + dTMP <=> ADP + dTDP (R02094, EC 2.7.4.9). Catalysed by dTMP kinase: tmk (LLJ08_07505).
6) dTDP <=> dTTP. ATP + dTDP <=> ADP + dTTP (R02093, EC 2.7.4.6). Catalysed by nucleoside-diphosphate kinase: ndk.

Adenine ribonucleotide degradation, AMP => Urate (module M00958, complete in this genome)
1) AMP => IMP. Reaction R00181.
2) IMP => Inosine. IMP + H2O <=> Inosine + Orthophosphate (R01126, EC 3.1.3.5, 3.1.3.-). Catalysed by 5'/3'-nucleotidase: surE (LLJ08_13720); GMP/IMP 5'-nucleotidase: yrfG (LLJ08_19030).
3) From the substrate of step 1: AMP => Adenosine. AMP + H2O <=> Adenosine + Orthophosphate (R00183, EC 3.1.3.5). Catalysed by 5'/3'-nucleotidase: surE.
4) Adenosine => Inosine. Adenosine + H2O <=> Inosine + Ammonia (R01560, EC 3.5.4.4). Catalysed by purine-nucleoside/S-methyl-5'-thioadenosine phosphorylase / adenosine deaminase: pgeF (LLJ08_03115).
5) Inosine <=> Hypoxanthine. Inosine + Orthophosphate <=> Hypoxanthine + alpha-D-Ribose 1-phosphate (R01863, EC 2.4.2.1). Catalysed by purine-nucleoside/S-methyl-5'-thioadenosine phosphorylase / adenosine deaminase: pgeF; purine/pyrimidine-nucleoside phosphorylase: LLJ08_11980.
6) Hypoxanthine => Xanthine. Hypoxanthine + NAD+ + H2O <=> Xanthine + NADH + H+ (R01768, EC 1.17.1.4). Catalysed by xanthine dehydrogenase YagR molybdenum-binding subunit: LLJ08_16540; xanthine dehydrogenase small subunit: xdhA (LLJ08_05180); xanthine dehydrogenase large subunit: xdhB (LLJ08_05175); xanthine dehydrogenase YagT iron-sulfur-binding subunit: LLJ08_16550.
7) Xanthine => Urate. Xanthine + NAD+ + H2O <=> Urate + NADH + H+ (R02103, EC 1.17.1.4). Catalysed by xanthine dehydrogenase YagR molybdenum-binding subunit: LLJ08_16540; xanthine dehydrogenase small subunit: xdhA; xanthine dehydrogenase large subunit: xdhB; xanthine dehydrogenase YagT iron-sulfur-binding subunit: LLJ08_16550.

Adenine ribonucleotide biosynthesis, IMP => ADP,ATP (module M00049, complete in this genome)
1) IMP => N6-(1,2-Dicarboxyethyl)-AMP. Reaction R01135.
2) N6-(1,2-Dicarboxyethyl)-AMP => AMP. N6-(1,2-Dicarboxyethyl)-AMP <=> Fumarate + AMP (R01083, EC 4.3.2.2). Catalysed by adenylosuccinate lyase: purB (LLJ08_09730).
3) AMP <=> ADP. ATP + AMP <=> 2 ADP (R00127, EC 2.7.4.3). Catalysed by adenylate kinase: adk (LLJ08_06950).
4) ADP <=> ATP. ATP + NDP <=> ADP + Nucleoside triphosphate (R00331, EC 2.7.4.6). Catalysed by nucleoside-diphosphate kinase: ndk.

Guanine ribonucleotide degradation, GMP => Urate (module M00959, complete in this genome)
1) GMP => Guanosine. GMP + H2O <=> Guanosine + Orthophosphate (R01227, EC 3.1.3.5, 3.1.3.-). Catalysed by 5'/3'-nucleotidase: surE; GMP/IMP 5'-nucleotidase: yrfG.
2) Guanosine <=> Guanine. Guanosine + Orthophosphate <=> Guanine + alpha-D-Ribose 1-phosphate (R02147, EC 2.4.2.1). Catalysed by purine-nucleoside/S-methyl-5'-thioadenosine phosphorylase / adenosine deaminase: pgeF; purine/pyrimidine-nucleoside phosphorylase: LLJ08_11980.
3) Guanine => Xanthine. Guanine + H2O <=> Xanthine + Ammonia (R01676, EC 3.5.4.3). Catalysed by guanine deaminase: guaD (LLJ08_05165).
4) Xanthine => Urate. Reaction R02103 (LLJ08_16540, xdhA, xdhB, LLJ08_16550), as in step 7 of module M00958.

Further reactions
  AMP => Adenine. AMP + H2O <=> Adenine + D-Ribose 5-phosphate (R00182, EC 3.2.2.4). Catalysed by AMP nucleosidase: amn (LLJ08_02635); pyrimidine/purine-5'-nucleotide nucleosidase: ppnN (LLJ08_20195).
  Adenine <=> AMP. AMP + Diphosphate <=> Adenine + 5-Phospho-alpha-D-ribose 1-diphosphate (R00190, EC 2.4.2.7). Catalysed by adenine phosphoribosyltransferase: LLJ08_12175.
  dGTP => Deoxyguanosine. dGTP + H2O <=> Deoxyguanosine + Triphosphate (R01856, EC 3.1.5.1). Catalysed by dGTPase: LLJ08_08740.
  dGMP => Deoxyguanosine. dGMP + H2O <=> Deoxyguanosine + Orthophosphate (R01968, EC 3.1.3.5). Catalysed by 5'/3'-nucleotidase: surE.
  dGMP <=> dGDP. ATP + dGMP <=> ADP + dGDP (R02090, EC 2.7.4.8). Catalysed by guanylate kinase: gmk.
  CMP => Cytosine. CMP + H2O <=> Cytosine + D-Ribose 5-phosphate (R00510, EC 3.2.2.10). Catalysed by pyrimidine/purine-5'-nucleotide nucleosidase: ppnN.
  Cytosine => Uracil. Cytosine + H2O <=> Uracil + Ammonia (R00974, EC 3.5.4.1). Catalysed by cytosine/creatinine deaminase: codA (LLJ08_03495).
  Uracil => UMP. UMP + Diphosphate <=> Uracil + 5-Phospho-alpha-D-ribose 1-diphosphate (R00966, EC 2.4.2.9). Catalysed by uracil phosphoribosyltransferase: upp (LLJ08_04735); pyrimidine operon attenuation protein / uracil phosphoribosyltransferase: pyrR (LLJ08_01495).
  UMP => Uridine. UMP + H2O <=> Uridine + Orthophosphate (R00963, EC 3.1.3.5). Catalysed by 5'/3'-nucleotidase: surE.
  UMP => Uracil. UMP + H2O <=> Uracil + D-Ribose 5-phosphate (R12955, EC 3.2.2.10). Catalysed by pyrimidine/purine-5'-nucleotide nucleosidase: ppnN.
  Uridine <=> Uracil. Uridine + Orthophosphate <=> Uracil + alpha-D-Ribose 1-phosphate (R01876, EC 2.4.2.2). Catalysed by purine/pyrimidine-nucleoside phosphorylase: LLJ08_11980.
  CMP => Cytidine. CMP + H2O <=> Cytidine + Orthophosphate (R00511, EC 3.1.3.5). Catalysed by 5'/3'-nucleotidase: surE.
  CMP <=> CDP. ATP + CMP <=> ADP + CDP (R00512, EC 2.7.4.25). Catalysed by CMP/dCMP kinase: cmk (LLJ08_09570).
  Cytidine <=> Cytosine. Cytidine + Orthophosphate <=> Cytosine + alpha-D-Ribose 1-phosphate (R02296, EC 2.4.2.2). Catalysed by purine/pyrimidine-nucleoside phosphorylase: LLJ08_11980.
  dUMP => dUDP. ATP + dUMP <=> ADP + dUDP (R02098, EC 2.7.4.9). Catalysed by dTMP kinase: tmk.
  dUMP => Deoxyuridine. dUMP + H2O <=> Deoxyuridine + Orthophosphate (R02102, EC 3.1.3.5). Catalysed by 5'/3'-nucleotidase: surE.
  dCMP => Deoxycytidine. dCMP + H2O <=> Deoxycytidine + Orthophosphate (R01664, EC 3.1.3.5). Catalysed by 5'/3'-nucleotidase: surE.
  dCMP <=> dCDP. ATP + dCMP <=> ADP + dCDP (R01665, EC 2.7.4.25). Catalysed by CMP/dCMP kinase: cmk.
  dCTP => dUTP. dCTP + H2O <=> dUTP + Ammonia (R02325, EC 3.5.4.13). Catalysed by dCTP deaminase: dcd (LLJ08_14865).
  dTMP => Thymidine. dTMP + H2O <=> Thymidine + Orthophosphate (R01569, EC 3.1.3.5). Catalysed by 5'/3'-nucleotidase: surE.
  dTMP => Thymine. dTMP + H2O <=> Thymine + 2-Deoxy-D-ribose 1-phosphate (R12956, EC 3.2.2.10). Catalysed by pyrimidine/purine-5'-nucleotide nucleosidase: ppnN.
  Thymidine <=> Thymine. Thymidine + Orthophosphate <=> Thymine + 2-Deoxy-D-ribose 1-phosphate (R01570, EC 2.4.2.2). Catalysed by purine/pyrimidine-nucleoside phosphorylase: LLJ08_11980.
  dTTP => dTMP. dTTP + H2O <=> dTMP + Diphosphate (R11323, EC 3.6.1.9). Catalysed by nucleoside triphosphate diphosphatase: mazG (LLJ08_13100).
  Adenosine <=> Adenine. Adenosine + Orthophosphate <=> Adenine + alpha-D-Ribose 1-phosphate (R01561, EC 2.4.2.1). Catalysed by purine-nucleoside/S-methyl-5'-thioadenosine phosphorylase / adenosine deaminase: pgeF; purine/pyrimidine-nucleoside phosphorylase: LLJ08_11980.
  Xanthosine 5'-phosphate => Xanthosine. Xanthosine 5'-phosphate + H2O <=> Xanthosine + Orthophosphate (R02719, EC 3.1.3.5). Catalysed by 5'/3'-nucleotidase: surE.
  Xanthosine <=> Xanthine. Xanthosine + Orthophosphate <=> Xanthine + alpha-D-Ribose 1-phosphate (R02297, EC 2.4.2.1). Catalysed by purine/pyrimidine-nucleoside phosphorylase: LLJ08_11980.
  ATP => AMP. ATP + H2O <=> AMP + Diphosphate (R00087, EC 3.6.1.9). Catalysed by nucleoside triphosphate diphosphatase: mazG.
  GTP => GMP. GTP + H2O <=> GMP + Diphosphate (R00426, EC 3.6.1.9). Catalysed by nucleoside triphosphate diphosphatase: mazG.
  UTP => UMP. UTP + H2O <=> UMP + Diphosphate (R00662, EC 3.6.1.9). Catalysed by nucleoside triphosphate diphosphatase: mazG.
  CTP => CMP. CTP + H2O <=> CMP + Diphosphate (R00515, EC 3.6.1.9). Catalysed by nucleoside triphosphate diphosphatase: mazG.
  dIDP <=> dITP. ATP + dIDP <=> ADP + dITP (R03530, EC 2.7.4.6). Catalysed by nucleoside-diphosphate kinase: ndk.
  2'-Deoxyinosine 5'-phosphate => Deoxyinosine. 2'-Deoxyinosine 5'-phosphate + H2O <=> Deoxyinosine + Orthophosphate (R12958, EC 3.1.3.5). Catalysed by 5'/3'-nucleotidase: surE.
  IDP <=> ITP. ATP + IDP <=> ADP + ITP (R00722, EC 2.7.4.6). Catalysed by nucleoside-diphosphate kinase: ndk.
  dAMP <=> dADP. ATP + dAMP <=> ADP + dADP (R01547, EC 2.7.4.3). Catalysed by adenylate kinase: adk.
  dAMP => Deoxyadenosine. dAMP + H2O <=> Deoxyadenosine + Orthophosphate (R02088, EC 3.1.3.5). Catalysed by 5'/3'-nucleotidase: surE.

Modules complete in this genome
  Adenine ribonucleotide biosynthesis, IMP => ADP,ATP (M00049)
  Guanine ribonucleotide biosynthesis, IMP => GDP,GTP (M00050)
  Pyrimidine ribonucleotide biosynthesis, UMP => UDP/UTP,CDP/CTP (M00052)
  Deoxyribonucleotide biosynthesis, ADP/GDP/CDP/UDP => dATP/dGTP/dCTP/dUTP (M00053)
  Pyrimidine deoxyribonucleotide biosynthesis, UDP => dTTP (M00938)
  Guanine ribonucleotide degradation, GMP => Urate (M00959)
  Adenine ribonucleotide degradation, AMP => Urate (M00958)
